Pathway: Microbial metabolism in diverse environments - Brevibacterium sp. JSBI002
KEGG pathway brej01120
Organism: Brevibacterium sp. JSBI002 (Prokaryotes > Bacteria > Actinomycetota > Brevibacterium)
The steps and any description are KEGG's general ones. This genome's genes are matched to them by orthology.
Only part of this genome's gene assignments is listed here.
Class: Pathway map

[Ectoine biosynthesis, aspartate => ectoine (module M00033, complete in this genome)]
(1) L-Aspartate <=> 4-Phospho-L-aspartate. ATP + L-Aspartate <=> ADP + 4-Phospho-L-aspartate (R00480, EC 2.7.2.4). Catalysed by aspartate kinase: LJ362_03805.
(2) 4-Phospho-L-aspartate <=> L-Aspartate 4-semialdehyde. Reaction R02291.
(3) L-Aspartate 4-semialdehyde <=> L-2,4-Diaminobutanoate. L-Glutamate + L-Aspartate 4-semialdehyde <=> 2-Oxoglutarate + L-2,4-Diaminobutanoate (R06977, EC 2.6.1.76). Catalysed by diaminobutyrate-2-oxoglutarate transaminase: ectB (LJ362_01690).
(4) L-2,4-Diaminobutanoate <=> N(gamma)-Acetyldiaminobutyrate. L-2,4-Diaminobutanoate + Acetyl-CoA <=> N(gamma)-Acetyldiaminobutyrate + CoA (R06978, EC 2.3.1.178). Catalysed by L-2,4-diaminobutyric acid acetyltransferase: ectA (LJ362_01685).
(5) N(gamma)-Acetyldiaminobutyrate <=> Ectoine. Reaction R06979.

[Further reactions]
* 3-Hydroxypropionyl-CoA <=> Propenoyl-CoA. 3-Hydroxypropionyl-CoA <=> Propenoyl-CoA + H2O (R03045, EC 4.2.1.17). Catalysed by enoyl-CoA hydratase: LJ362_05045; 3-hydroxyacyl-CoA dehydrogenase / enoyl-CoA hydratase / 3-hydroxybutyryl-CoA epimerase: LJ362_04025.
* Succinate <=> Fumarate. Quinone + Succinate <=> Hydroquinone + Fumarate (R02164, EC 1.3.5.1). Catalysed by succinate dehydrogenase cytochrome b subunit: sdhC (LJ362_12100).
* Crotonoyl-CoA <=> (S)-3-Hydroxybutanoyl-CoA. (S)-3-Hydroxybutanoyl-CoA <=> Crotonoyl-CoA + H2O (R03026, EC 4.2.1.17). Catalysed by enoyl-CoA hydratase: LJ362_05045; 3-hydroxyacyl-CoA dehydrogenase / enoyl-CoA hydratase / 3-hydroxybutyryl-CoA epimerase: LJ362_04025.
* (S)-3-Hydroxybutanoyl-CoA <=> Acetoacetyl-CoA. (S)-3-Hydroxybutanoyl-CoA + NAD+ <=> Acetoacetyl-CoA + NADH + H+ (R01975, EC 1.1.1.35). Catalysed by 3-hydroxyacyl-CoA dehydrogenase / enoyl-CoA hydratase / 3-hydroxybutyryl-CoA epimerase: LJ362_04025.
* Acetoacetyl-CoA <=> Acetyl-CoA. 2 Acetyl-CoA <=> CoA + Acetoacetyl-CoA (R00238, EC 2.3.1.9). Catalysed by acetyl-CoA C-acetyltransferase: LJ362_08625.
* Catechol <=> 2-Hydroxymuconate semialdehyde. Catechol + Oxygen <=> 2-Hydroxymuconate semialdehyde (R00816, EC 1.13.11.2). Catalysed by catechol 2,3-dioxygenase: LJ362_05630.
* 4-Methylcatechol <=> 2-Hydroxy-5-methyl-cis,cis-muconic semialdehyde. 4-Methylcatechol + Oxygen <=> 2-Hydroxy-5-methyl-cis,cis-muconic semialdehyde (R05295, EC 1.13.11.2). Catalysed by catechol 2,3-dioxygenase: LJ362_05630.
* Pyruvate <=> Oxaloacetate. ATP + Pyruvate + HCO3- <=> ADP + Orthophosphate + Oxaloacetate (R00344, EC 6.4.1.1). Catalysed by pyruvate carboxylase: LJ362_08305.
* Succinate <=> Succinyl-CoA. ATP + Succinate + CoA <=> ADP + Orthophosphate + Succinyl-CoA (R00405, EC 6.2.1.5). Catalysed by succinyl-CoA synthetase alpha subunit: sucD (LJ362_12045); succinyl-CoA synthetase beta subunit: sucC (LJ362_12050).
* 2-Oxoglutarate <=> Isocitrate. Isocitrate + NADP+ <=> 2-Oxoglutarate + CO2 + NADPH + H+ (R00267, EC 1.1.1.42). Catalysed by isocitrate dehydrogenase: LJ362_06740.
* Isocitrate <=> cis-Aconitate. Isocitrate <=> cis-Aconitate + H2O (R01900, EC 4.2.1.3). Catalysed by aconitate hydratase A / 2-methylisocitrate dehydratase: acnA (LJ362_09780).
* cis-Aconitate <=> Citrate. Citrate <=> cis-Aconitate + H2O (R01325, EC 4.2.1.3). Catalysed by aconitate hydratase A / 2-methylisocitrate dehydratase: acnA.
* Isocitrate <=> Oxalosuccinate. Isocitrate + NADP+ <=> Oxalosuccinate + NADPH + H+ (R01899, EC 1.1.1.42). Catalysed by isocitrate dehydrogenase: LJ362_06740.
* Oxalosuccinate <=> 2-Oxoglutarate. Oxalosuccinate <=> 2-Oxoglutarate + CO2 (R00268, EC 1.1.1.42). Catalysed by isocitrate dehydrogenase: LJ362_06740.
* 2-Oxoglutarate <=> L-Glutamate. L-Glutamate + NADP+ + H2O <=> 2-Oxoglutarate + Ammonia + NADPH + H+ (R00248, EC 1.4.1.13, 1.4.1.4). Catalysed by glutamate dehydrogenase (NADP+): gdhA (LJ362_05090); glutamate synthase (NADPH) large chain: gltB (LJ362_08965).
* D-Glyceraldehyde 3-phosphate <=> Glycerone phosphate (R01015, EC 5.3.1.1). Catalysed by triosephosphate isomerase (TIM): tpiA (LJ362_08845).
* D-Glyceraldehyde 3-phosphate + Glycerone phosphate <=> D-Fructose 1,6-bisphosphate. D-Fructose 1,6-bisphosphate <=> Glycerone phosphate + D-Glyceraldehyde 3-phosphate (R01068, EC 4.1.2.13). Catalysed by fructose-bisphosphate aldolase, class II: fbaA (LJ362_15225).
* D-Fructose 1,6-bisphosphate <=> D-Fructose 6-phosphate. D-Fructose 1,6-bisphosphate + H2O <=> D-Fructose 6-phosphate + Orthophosphate (R00762, EC 3.1.3.11). Catalysed by fructose-1,6-bisphosphatase II: glpX (LJ362_06215).
* D-Erythrose 4-phosphate + Glycerone phosphate <=> Sedoheptulose 1,7-bisphosphate. Sedoheptulose 1,7-bisphosphate <=> Glycerone phosphate + D-Erythrose 4-phosphate (R01829, EC 4.1.2.13). Catalysed by fructose-bisphosphate aldolase, class II: fbaA.
* D-Erythrose 4-phosphate + D-Fructose 6-phosphate <=> Sedoheptulose 7-phosphate + D-Glyceraldehyde 3-phosphate. Sedoheptulose 7-phosphate + D-Glyceraldehyde 3-phosphate <=> D-Erythrose 4-phosphate + D-Fructose 6-phosphate (R08575, EC 2.2.1.2). Catalysed by transaldolase: tal (LJ362_08830).
* D-Xylulose 5-phosphate <=> D-Ribulose 5-phosphate. D-Ribulose 5-phosphate <=> D-Xylulose 5-phosphate (R01529, EC 5.1.3.1). Catalysed by ribulose-phosphate 3-epimerase: rpe (LJ362_09045).
* 5-Aminopentanoate <=> 5-Oxopentanoate. 5-Aminopentanoate + 2-Oxoglutarate <=> 5-Oxopentanoate + L-Glutamate (R02274, EC 2.6.1.48). Catalysed by 4-aminobutyrate aminotransferase / (S)-3-amino-2-methylpropionate transaminase / 5-aminovalerate transaminase: gabT (LJ362_14320).
* Glutaryl-CoA <=> Crotonoyl-CoA. Glutaryl-CoA + Electron-transferring flavoprotein <=> Crotonoyl-CoA + Reduced electron-transferring flavoprotein + CO2 (R02488, EC 1.3.8.6). Catalysed by glutaryl-CoA dehydrogenase: LJ362_03005.
* Delta1-Piperideine-2-carboxylate <=> L-Pipecolate. L-Pipecolate + NADP+ <=> Delta1-Piperideine-2-carboxylate + NADPH + H+ (R02203, EC 1.5.1.21). Catalysed by delta1-piperideine-2-carboxylate reductase: LJ362_14700.
* 2-Phospho-D-glycerate <=> Phosphoenolpyruvate. 2-Phospho-D-glycerate <=> Phosphoenolpyruvate + H2O (R00658, EC 4.2.1.11). Catalysed by enolase 1/2/3: eno (LJ362_05280).
* trans-Cinnamate <=> cis-3-(3-Carboxyethenyl)-3,5-cyclohexadiene-1,2-diol. trans-Cinnamate + Oxygen + NADH + H+ <=> cis-3-(3-Carboxyethenyl)-3,5-cyclohexadiene-1,2-diol + NAD+ (R06783, EC 1.14.12.19). Catalysed by 3-phenylpropionate/trans-cinnamate dioxygenase ferredoxin reductase component: LJ362_07745.
* p-Tolualdehyde <=> Toluate. p-Tolualdehyde + NADP+ + H2O <=> Toluate + NADPH + H+ (R05289, EC 1.2.1.28). Catalysed by benzaldehyde dehydrogenase (NAD): LJ362_03240.
* 2-Methylbenzaldehyde <=> o-Toluate. 2-Methylbenzaldehyde + NADP+ + H2O <=> o-Toluate + NADPH + H+ (R05663, EC 1.2.1.28). Catalysed by benzaldehyde dehydrogenase (NAD): LJ362_03240.
* 3-Methylbenzaldehyde <=> m-Methylbenzoate. 3-Methylbenzaldehyde + NADP+ + H2O <=> m-Methylbenzoate + NADPH + H+ (R05664, EC 1.2.1.28). Catalysed by benzaldehyde dehydrogenase (NAD): LJ362_03240.
* Phenylacetyl-CoA <=> 2-(1,2-Epoxy-1,2-dihydrophenyl)acetyl-CoA. Phenylacetyl-CoA + Oxygen + NADPH + H+ <=> 2-(1,2-Epoxy-1,2-dihydrophenyl)acetyl-CoA + H2O + NADP+ (R09838, EC 1.14.13.149). Catalysed by ring-1,2-phenylacetyl-CoA epoxidase subunit PaaA: paaA (LJ362_00615); ring-1,2-phenylacetyl-CoA epoxidase subunit PaaB: paaB (LJ362_00620); ring-1,2-phenylacetyl-CoA epoxidase subunit PaaC: paaC (LJ362_00625); ring-1,2-phenylacetyl-CoA epoxidase subunit PaaD: paaJ (LJ362_00630); ring-1,2-phenylacetyl-CoA epoxidase subunit PaaE: paaK (LJ362_00635).
* 2-Oxepin-2(3H)-ylideneacetyl-CoA <=> 3-Oxo-5,6-dehydrosuberyl-CoA semialdehyde. 2-Oxepin-2(3H)-ylideneacetyl-CoA + H2O <=> 3-Oxo-5,6-dehydrosuberyl-CoA semialdehyde (R09836, EC 3.3.2.12). Catalysed by oxepin-CoA hydrolase / 3-oxo-5,6-dehydrosuberyl-CoA semialdehyde dehydrogenase: paaZ (LJ362_00595).
* 3-Oxo-5,6-dehydrosuberyl-CoA semialdehyde <=> 3-Oxo-5,6-dehydrosuberyl-CoA. 3-Oxo-5,6-dehydrosuberyl-CoA semialdehyde + NADP+ + H2O <=> 3-Oxo-5,6-dehydrosuberyl-CoA + NADPH + H+ (R09820, EC 1.2.1.91). Catalysed by oxepin-CoA hydrolase / 3-oxo-5,6-dehydrosuberyl-CoA semialdehyde dehydrogenase: paaZ.
* 5-Carboxy-2-pentenoyl-CoA <=> (3S)-3-Hydroxyadipyl-CoA. 5-Carboxy-2-pentenoyl-CoA + H2O <=> (3S)-3-Hydroxyadipyl-CoA (R06942, EC 4.2.1.17). Catalysed by enoyl-CoA hydratase: LJ362_05045; 3-hydroxyacyl-CoA dehydrogenase / enoyl-CoA hydratase / 3-hydroxybutyryl-CoA epimerase: LJ362_04025.
* (3S)-3-Hydroxyadipyl-CoA <=> 3-Oxoadipyl-CoA. (3S)-3-Hydroxyadipyl-CoA + NAD+ <=> 3-Oxoadipyl-CoA + NADH + H+ (R06941, EC 1.1.1.35). Catalysed by 3-hydroxyacyl-CoA dehydrogenase / enoyl-CoA hydratase / 3-hydroxybutyryl-CoA epimerase: LJ362_04025.
* Formate + Tetrahydrofolate <=> 10-Formyltetrahydrofolate. Tetrahydrofolate + Formate + ATP <=> ADP + Orthophosphate + 10-Formyltetrahydrofolate (R00943, EC 6.3.4.3). Catalysed by formate--tetrahydrofolate ligase: LJ362_12905.
* D-Galactonate <=> 2-Dehydro-3-deoxy-D-galactonate. D-Galactonate <=> 2-Dehydro-3-deoxy-D-galactonate + H2O (R03033, EC 4.2.1.6). Catalysed by galactonate dehydratase: dgoD (LJ362_10525).
* 2-Hydroxy-5-carboxymethylmuconate semialdehyde <=> 5-Carboxymethyl-2-hydroxymuconate. 2-Hydroxy-5-carboxymethylmuconate semialdehyde + NAD+ + H2O <=> 5-Carboxymethyl-2-hydroxymuconate + NADH + H+ (R04418, EC 1.2.1.60). Catalysed by 5-carboxymethyl-2-hydroxymuconic-semialdehyde dehydrogenase: hpaE (LJ362_03310).
* Sulfate <=> Adenylyl sulfate. ATP + Sulfate <=> Diphosphate + Adenylyl sulfate (R00529, EC 2.7.7.4). Catalysed by sulfate adenylyltransferase subunit 2: cysD (LJ362_01915).
* Benzaldehyde <=> Benzoate. Benzaldehyde + NAD+ + H2O <=> Benzoate + NADH + H+ (R01419, EC 1.2.1.28). Catalysed by benzaldehyde dehydrogenase (NAD): LJ362_03240.
* 2-Methylcitrate <=> (Z)-But-2-ene-1,2,3-tricarboxylate. 2-Methylcitrate <=> (Z)-But-2-ene-1,2,3-tricarboxylate + H2O (R04424, EC 4.2.1.79). Catalysed by 2-methylcitrate dehydratase: LJ362_04330.
* (Z)-But-2-ene-1,2,3-tricarboxylate <=> (2S,3R)-3-Hydroxybutane-1,2,3-tricarboxylate. (2S,3R)-3-Hydroxybutane-1,2,3-tricarboxylate <=> (Z)-But-2-ene-1,2,3-tricarboxylate + H2O (R04425, EC 4.2.1.99). Catalysed by aconitate hydratase A / 2-methylisocitrate dehydratase: acnA.
* Glycolate <=> Glyoxylate. Glycolate + Oxygen <=> Glyoxylate + Hydrogen peroxide (R00475, EC 1.1.3.15). Catalysed by glycolate dehydrogenase FAD-linked subunit: LJ362_00250.
* Glycolate <=> Glyoxylate. Glycolate + Acceptor <=> Glyoxylate + Reduced acceptor (R00476, EC 1.1.99.14). Catalysed by glycolate dehydrogenase FAD-linked subunit: LJ362_00250.
* (S)-Malate <=> Glyoxylate. (S)-Malate + CoA <=> Acetyl-CoA + H2O + Glyoxylate (R00472, EC 2.3.3.9). Catalysed by malate synthase: aceB (LJ362_01540), aceB (LJ362_10890).
* Pyruvate <=> Phosphoenolpyruvate. ATP + Pyruvate <=> ADP + Phosphoenolpyruvate (R00200, EC 2.7.1.40). Catalysed by pyruvate kinase: pyk (LJ362_08955).
* Pyruvate <=> Acetyl-CoA. Pyruvate + CoA + NAD+ <=> Acetyl-CoA + CO2 + NADH + H+ (R00209, EC 1.2.1.104). Catalysed by pyruvate dehydrogenase E1 component: LJ362_00395; dihydrolipoyl dehydrogenase: lpdA (LJ362_08200); pyruvate dehydrogenase E2 component (dihydrolipoyllysine-residue acetyltransferase): sucB (LJ362_08195).
* L-Glutamate <=> L-Glutamine. 2 L-Glutamate + NADP+ <=> L-Glutamine + 2-Oxoglutarate + NADPH + H+ (R00114, EC 1.4.1.13). Catalysed by glutamate synthase (NADPH) large chain: gltB.
* L-Glutamate <=> 2-Oxoglutarate. L-Glutamate + NAD+ + H2O <=> 2-Oxoglutarate + Ammonia + NADH + H+ (R00243, EC 1.4.1.2). Catalysed by glutamate dehydrogenase: LJ362_06110.
* 2-Oxoglutarate <=> Succinyl-CoA. 2-Oxoglutarate + CoA + NAD+ <=> Succinyl-CoA + CO2 + NADH + H+ (R08549, EC 1.2.1.105). Catalysed by dihydrolipoyl dehydrogenase: lpdA.
* 4-Aminobutanoate <=> Succinate semialdehyde. 4-Aminobutanoate + 2-Oxoglutarate <=> Succinate semialdehyde + L-Glutamate (R01648, EC 2.6.1.19). Catalysed by 4-aminobutyrate aminotransferase / (S)-3-amino-2-methylpropionate transaminase / 5-aminovalerate transaminase: gabT.
* L-Glutamate <=> L-Glutamyl-tRNA(Glu). tRNA(Glu) + L-Glutamate + ATP <=> L-Glutamyl-tRNA(Glu) + Diphosphate + AMP (R05578, EC 6.1.1.17). Catalysed by glutamyl-tRNA synthetase: gluQRS (LJ362_07955), gltX (LJ362_11465).
* L-Glutamyl-tRNA(Glu) <=> (S)-4-Amino-5-oxopentanoate. L-Glutamyl-tRNA(Glu) + NADPH + H+ <=> (S)-4-Amino-5-oxopentanoate + tRNA(Glu) + NADP+ (R04109, EC 1.2.1.70). Catalysed by glutamyl-tRNA reductase: hemA (LJ362_04430).
* (S)-4-Amino-5-oxopentanoate <=> 5-Aminolevulinate. 5-Aminolevulinate <=> (S)-4-Amino-5-oxopentanoate (R02272, EC 5.4.3.8). Catalysed by glutamate-1-semialdehyde 2,1-aminomutase: hemL (LJ362_04455).
* 5-Aminolevulinate <=> Porphobilinogen. 2 5-Aminolevulinate <=> Porphobilinogen + 2 H2O (R00036, EC 4.2.1.24). Catalysed by porphobilinogen synthase: hemB (LJ362_04445).
* Uroporphyrinogen III <=> Precorrin 2. 2 S-Adenosyl-L-methionine + Uroporphyrinogen III <=> 2 S-Adenosyl-L-homocysteine + Precorrin 2 (R03194, EC 2.1.1.107). Catalysed by uroporphyrin-III C-methyltransferase: cobA (LJ362_01925).
* Isocitrate <=> Glyoxylate. Isocitrate <=> Succinate + Glyoxylate (R00479, EC 4.1.3.1). Catalysed by isocitrate/methylisocitrate lyase: aceA (LJ362_01535).
* 3-Phospho-D-glycerate <=> 3-Phosphonooxypyruvate. 3-Phospho-D-glycerate + NAD+ <=> 3-Phosphonooxypyruvate + NADH + H+ (R01513, EC 1.1.1.95). Catalysed by D-3-phosphoglycerate dehydrogenase / 2-oxoglutarate reductase: serA (LJ362_11560).
* L-Serine <=> O-Acetyl-L-serine. L-Serine + Acetyl-CoA <=> O-Acetyl-L-serine + CoA (R00586, EC 2.3.1.30). Catalysed by serine O-acetyltransferase: cysE (LJ362_11690).
* Hydrogen sulfide + O-Acetyl-L-serine <=> Acetate + L-Cysteine. O-Acetyl-L-serine + Hydrogen sulfide <=> L-Cysteine + Acetate (R00897, EC 2.5.1.47). Catalysed by cysteine synthase: cysK (LJ362_11695).
* 3,4-Dihydroxybenzoate <=> 3-Carboxy-cis,cis-muconate. 3,4-Dihydroxybenzoate + Oxygen <=> 3-Carboxy-cis,cis-muconate (R01631, EC 1.13.11.3). Catalysed by protocatechuate 3,4-dioxygenase, alpha subunit: pcaG (LJ362_03175); protocatechuate 3,4-dioxygenase, beta subunit: pcaH (LJ362_03180).
* Formate <=> CO2. Formate + NAD+ <=> H+ + CO2 + NADH (R00519, EC 1.17.1.9). Catalysed by formate dehydrogenase iron-sulfur subunit: LJ362_16590.
* 2,3-Dihydroxytoluene <=> 2-Hydroxy-6-keto-2,4-heptadienoate. 2,3-Dihydroxytoluene + Oxygen <=> 2-Hydroxy-6-keto-2,4-heptadienoate (R04089, EC 1.13.11.2). Catalysed by catechol 2,3-dioxygenase: LJ362_05630.
* 3-Hydroxybenzaldehyde <=> 3-Hydroxybenzoate. 3-Hydroxybenzaldehyde + NAD+ + H2O <=> 3-Hydroxybenzoate + NADH + H+ (R07667, EC 1.2.1.28). Catalysed by benzaldehyde dehydrogenase (NAD): LJ362_03240.
* 4-Hydroxybenzaldehyde <=> 4-Hydroxybenzoate. 4-Hydroxybenzaldehyde + NAD+ + H2O <=> 4-Hydroxybenzoate + NADH + H+ (R01293, EC 1.2.1.28). Catalysed by benzaldehyde dehydrogenase (NAD): LJ362_03240.
* Ectoine <=> 5-Hydroxyectoine. Ectoine + 2-Oxoglutarate + Oxygen <=> 5-Hydroxyectoine + Succinate + CO2 (R08050, EC 1.14.11.55). Catalysed by ectoine hydroxylase: thpD (LJ362_01705).
* 3-Hydroxypimeloyl-CoA <=> 3-Oxopimeloyl-CoA. 3-Hydroxypimeloyl-CoA + NAD+ <=> 3-Oxopimeloyl-CoA + NADH + H+ (R05305, EC 1.1.1.35). Catalysed by 3-hydroxyacyl-CoA dehydrogenase / enoyl-CoA hydratase / 3-hydroxybutyryl-CoA epimerase: LJ362_04025.
* Xanthine <=> Urate. Xanthine + NAD+ + H2O <=> Urate + NADH + H+ (R02103, EC 1.17.1.4). Catalysed by xanthine dehydrogenase YagS FAD-binding subunit: LJ362_13225; xanthine dehydrogenase large subunit: xdhB (LJ362_03385).
* Urate <=> 5-Hydroxyisourate. Urate + Oxygen + H2O <=> 5-Hydroxyisourate + Hydrogen peroxide (R02106, EC 1.7.3.3). Catalysed by urate oxidase: pucL (LJ362_03445).
* 5-Hydroxyisourate <=> 5-Hydroxy-2-oxo-4-ureido-2,5-dihydro-1H-imidazole-5-carboxylate. 5-Hydroxyisourate + H2O <=> 5-Hydroxy-2-oxo-4-ureido-2,5-dihydro-1H-imidazole-5-carboxylate (R06601, EC 3.5.2.17). Catalysed by 5-hydroxyisourate hydrolase: uraH (LJ362_03440).
* (S)-Allantoin <=> Allantoate. (S)-Allantoin + H2O <=> Allantoate (R02425, EC 3.5.2.5). Catalysed by allantoinase: allB (LJ362_03415).
* Ammonia <=> L-Glutamine. ATP + L-Glutamate + Ammonia <=> ADP + Orthophosphate + L-Glutamine (R00253, EC 6.3.1.2). Catalysed by glutamine synthetase: LJ362_02950, glnA (LJ362_08150).
* 1,3,7-Trimethyluric acid <=> 3,6,8-Trimethylallantoin. 1,3,7-Trimethyluric acid + Oxygen + 2 H2O <=> 3,6,8-Trimethylallantoin + CO2 + Hydrogen peroxide (R07981, EC 1.7.3.3). Catalysed by urate oxidase: pucL.
* Acrylic acid <=> Propenoyl-CoA. Acetyl-CoA + Acrylic acid <=> Acetate + Propenoyl-CoA (R05509, EC 2.8.3.12). Catalysed by glutaconate CoA-transferase, subunit A: LJ362_02415; glutaconate CoA-transferase, subunit B: LJ362_02420.
* Acrylic acid <=> Acrylamide. Acrylic acid + Ammonia <=> Acrylamide + H2O (R05551, EC 3.5.1.4). Catalysed by amidase: LJ362_14940.
* O-Succinyl-L-homoserine + Hydrogen sulfide <=> L-Homocysteine + Succinate (R01288, EC 2.5.1.48). Catalysed by cystathionine gamma-synthase: LJ362_15120.
* D-Glucose 1-phosphate <=> UDP-glucose. UTP + D-Glucose 1-phosphate <=> Diphosphate + UDP-glucose (R00289, EC 2.7.7.9). Catalysed by UTP--glucose-1-phosphate uridylyltransferase: galU (LJ362_02010), galU (LJ362_13705).
* O-Phospho-L-serine <=> L-Serine. O-Phospho-L-serine + H2O <=> L-Serine + Orthophosphate (R00582, EC 3.1.3.3). Catalysed by phosphoserine phosphatase: serB (LJ362_08715).
* (R)-Lactate <=> Pyruvate. (R)-Lactate + NAD+ <=> Pyruvate + NADH + H+ (R00704, EC 1.1.1.28). Catalysed by D-lactate dehydrogenase (quinone): dld (LJ362_01825).
* Ethanol <=> Acetaldehyde. Ethanol + NAD+ <=> Acetaldehyde + NADH + H+ (R00754, EC 1.1.1.1). Catalysed by alcohol dehydrogenase, propanol-preferring: adhP (LJ362_04715).
* D-Fructose 1-phosphate <=> Glycerone phosphate. D-Fructose 1-phosphate <=> Glycerone phosphate + D-Glyceraldehyde (R02568, EC 4.1.2.13). Catalysed by fructose-bisphosphate aldolase, class II: fbaA.
* D-Glucose 1-phosphate <=> alpha-D-Glucose 6-phosphate (R00959, EC 5.4.2.2). Catalysed by phosphoglucomutase: pgm (LJ362_01850).
* L-Homoserine <=> O-Phospho-L-homoserine. ATP + L-Homoserine <=> ADP + O-Phospho-L-homoserine (R01771, EC 2.7.1.39). Catalysed by homoserine kinase: thrB (LJ362_07300).
* O-Phospho-L-homoserine <=> L-Threonine. O-Phospho-L-homoserine + H2O <=> L-Threonine + Orthophosphate (R01466, EC 4.2.3.1). Catalysed by threonine synthase: thrC (LJ362_07295).
* L-Homoserine <=> O-Succinyl-L-homoserine. Succinyl-CoA + L-Homoserine <=> CoA + O-Succinyl-L-homoserine (R01777, EC 2.3.1.46). Catalysed by homoserine O-acetyltransferase/O-succinyltransferase: LJ362_08640.
* N-Succinyl-LL-2,6-diaminoheptanedioate <=> LL-2,6-Diaminoheptanedioate. N-Succinyl-LL-2,6-diaminoheptanedioate + H2O <=> Succinate + LL-2,6-Diaminoheptanedioate (R02734, EC 3.5.1.18). Catalysed by succinyl-diaminopimelate desuccinylase: dapE (LJ362_06830).
* LL-2,6-Diaminoheptanedioate <=> meso-2,6-Diaminoheptanedioate (R02735, EC 5.1.1.7). Catalysed by diaminopimelate epimerase: dapF (LJ362_10805).
* meso-2,6-Diaminoheptanedioate <=> L-Lysine. meso-2,6-Diaminoheptanedioate <=> L-Lysine + CO2 (R00451, EC 4.1.1.20). Catalysed by diaminopimelate decarboxylase: LJ362_14295.
* 2-Carboxy-2,5-dihydro-5-oxofuran-2-acetate <=> 2-Oxo-2,3-dihydrofuran-5-acetate. 2-Carboxy-2,5-dihydro-5-oxofuran-2-acetate <=> 2-Oxo-2,3-dihydrofuran-5-acetate + CO2 (R03470, EC 4.1.1.44). Catalysed by 4-carboxymuconolactone decarboxylase: pcaC (LJ362_03160).
* (2E)-5-Methylhexa-2,4-dienoyl-CoA <=> 3-Hydroxy-5-methylhex-4-enoyl-CoA. (2E)-5-Methylhexa-2,4-dienoyl-CoA + H2O <=> 3-Hydroxy-5-methylhex-4-enoyl-CoA (R08093, EC 4.2.1.17). Catalysed by enoyl-CoA hydratase: LJ362_05045; 3-hydroxyacyl-CoA dehydrogenase / enoyl-CoA hydratase / 3-hydroxybutyryl-CoA epimerase: LJ362_04025.
* 3-Hydroxy-5-methylhex-4-enoyl-CoA <=> 5-Methyl-3-oxo-4-hexenoyl-CoA. 3-Hydroxy-5-methylhex-4-enoyl-CoA + NAD+ <=> 5-Methyl-3-oxo-4-hexenoyl-CoA + NADH + H+ (R08094, EC 1.1.1.35). Catalysed by 3-hydroxyacyl-CoA dehydrogenase / enoyl-CoA hydratase / 3-hydroxybutyryl-CoA epimerase: LJ362_04025.
* 4-Hydroxyphenylglyoxylate <=> 4-Hydroxybenzaldehyde. 4-Hydroxyphenylglyoxylate <=> 4-Hydroxybenzaldehyde + CO2 (R02672, EC 4.1.1.7). Catalysed by benzoylformate decarboxylase: mdlC (LJ362_11630).
* O-Phospho-L-serine <=> 3-Phosphonooxypyruvate. O-Phospho-L-serine + 2-Oxoglutarate <=> 3-Phosphonooxypyruvate + L-Glutamate (R04173, EC 2.6.1.52). Catalysed by phosphoserine aminotransferase: serC (LJ362_13775).
* 2,3,4,5-Tetrahydrodipicolinate <=> (2S,4S)-4-Hydroxy-2,3,4,5-tetrahydrodipicolinate. 2,3,4,5-Tetrahydrodipicolinate + NAD+ + H2O <=> (2S,4S)-4-Hydroxy-2,3,4,5-tetrahydrodipicolinate + NADH + H+ (R04198, EC 1.17.1.8). Catalysed by 4-hydroxy-tetrahydrodipicolinate reductase: dapB (LJ362_10940).
* 2,3,4,5-Tetrahydrodipicolinate <=> (2S,4S)-4-Hydroxy-2,3,4,5-tetrahydrodipicolinate. 2,3,4,5-Tetrahydrodipicolinate + NADP+ + H2O <=> (2S,4S)-4-Hydroxy-2,3,4,5-tetrahydrodipicolinate + NADPH + H+ (R04199, EC 1.17.1.8). Catalysed by 4-hydroxy-tetrahydrodipicolinate reductase: dapB.
* 2,3,4,5-Tetrahydrodipicolinate <=> N-Succinyl-2-L-amino-6-oxoheptanedioate. Succinyl-CoA + 2,3,4,5-Tetrahydrodipicolinate + H2O <=> CoA + N-Succinyl-2-L-amino-6-oxoheptanedioate (R04365, EC 2.3.1.117). Catalysed by 2,3,4,5-tetrahydropyridine-2,6-dicarboxylate N-succinyltransferase: dapD (LJ362_06825).
* 3-Sulfocatechol <=> 2-Hydroxymuconate. 3-Sulfocatechol + Oxygen + H2O <=> 2-Hydroxymuconate + Sulfite (R07795, EC 1.13.11.2). Catalysed by catechol 2,3-dioxygenase: LJ362_05630.
* Chloroacetic acid <=> Glycolate. Chloroacetic acid + H2O <=> Glycolate + Hydrochloric acid (R05287, EC 3.8.1.2). Catalysed by 2-haloacid dehalogenase: LJ362_16630.
* trans-3-Chloro-2-propene-1-ol <=> trans-3-Chloroallyl aldehyde. trans-3-Chloro-2-propene-1-ol + NAD+ <=> trans-3-Chloroallyl aldehyde + NADH + H+ (R05233, EC 1.1.1.1). Catalysed by alcohol dehydrogenase, propanol-preferring: adhP.
* cis-3-Chloro-2-propene-1-ol <=> cis-3-Chloroallyl aldehyde. cis-3-Chloro-2-propene-1-ol + NAD+ <=> cis-3-Chloroallyl aldehyde + NADH + H+ (R05234, EC 1.1.1.1). Catalysed by alcohol dehydrogenase, propanol-preferring: adhP.
* 3-Vinylcatechol <=> 2-Hydroxy-6-oxoocta-2,4,7-trienoate. 3-Vinylcatechol + Oxygen <=> 2-Hydroxy-6-oxoocta-2,4,7-trienoate (R05404, EC 1.13.11.2). Catalysed by catechol 2,3-dioxygenase: LJ362_05630.
* Phenylpropanoate <=> cis-3-(Carboxy-ethyl)-3,5-cyclo-hexadiene-1,2-diol. Phenylpropanoate + Oxygen + NADH + H+ <=> cis-3-(Carboxy-ethyl)-3,5-cyclo-hexadiene-1,2-diol + NAD+ (R06782, EC 1.14.12.19). Catalysed by 3-phenylpropionate/trans-cinnamate dioxygenase ferredoxin reductase component: LJ362_07745.
* 4-Chlorocatechol <=> 5-Chloro-2-hydroxymuconic semialdehyde. 4-Chlorocatechol + Oxygen <=> 5-Chloro-2-hydroxymuconic semialdehyde (R05406, EC 1.13.11.2). Catalysed by catechol 2,3-dioxygenase: LJ362_05630.
* 1-Hydroxymethylnaphthalene <=> 1-Naphthaldehyde. 1-Hydroxymethylnaphthalene + NAD+ <=> 1-Naphthaldehyde + NADH + H+ (R06917, EC 1.1.1.1). Catalysed by alcohol dehydrogenase, propanol-preferring: adhP.
* (2-Naphthyl)methanol <=> 2-Naphthaldehyde. (2-Naphthyl)methanol + NAD+ <=> 2-Naphthaldehyde + NADH + H+ (R06927, EC 1.1.1.1). Catalysed by alcohol dehydrogenase, propanol-preferring: adhP.
* 2-Phenylacetamide <=> Phenylacetic acid. 2-Phenylacetamide + H2O <=> Phenylacetic acid + Ammonia (R02540, EC 3.5.1.4). Catalysed by amidase: LJ362_14940.
* alpha-Oxo-benzeneacetic acid <=> Benzaldehyde. alpha-Oxo-benzeneacetic acid <=> Benzaldehyde + CO2 (R01764, EC 4.1.1.7). Catalysed by benzoylformate decarboxylase: mdlC.
* Benzamide <=> Benzoate. Benzamide + H2O <=> Benzoate + Ammonia (R05590, EC 3.5.1.4). Catalysed by amidase: LJ362_14940.
* Links (R)-(+)-Citronellal and Citronellate. (R)-(+)-Citronellal + NAD+ + H2O <=> Citronellate + NADH + H+ (R08087, EC 1.2.1.-). Catalysed by citronellol/citronellal dehydrogenase: LJ362_01285.
* Links (S)-(-)-Citronellal and Citronellate. (S)-(-)-Citronellal + NAD+ + H2O <=> Citronellate + NADH + H+ (R08096, EC 1.2.1.-). Catalysed by citronellol/citronellal dehydrogenase: LJ362_01285.
* (R)-Lactate <=> Methylglyoxal. (R)-Lactate <=> Methylglyoxal + H2O (R09796, EC 4.2.1.130). Catalysed by D-lactate dehydratase / protein deglycase: hchA (LJ362_01800).
* Links beta-Citronellol and (R)-(+)-Citronellal. beta-Citronellol + NAD+ <=> (R)-(+)-Citronellal + NADH + H+ (R10125, EC 1.1.1.-). Catalysed by citronellol/citronellal dehydrogenase: LJ362_01285.
* Links (-)-Citronellol and (S)-(-)-Citronellal. (-)-Citronellol + NAD+ <=> (S)-(-)-Citronellal + NADH + H+ (R10126, EC 1.1.1.-). Catalysed by citronellol/citronellal dehydrogenase: LJ362_01285.
* 3,3'-Bipyridine-2,2',5,5',6,6'-hexol <=> Blue pigment. 3,3'-Bipyridine-2,2',5,5',6,6'-hexol + NAD+ <=> Blue pigment + NADH + H+ (R10131, EC 1.1.1.328). Catalysed by nicotine blue oxidoreductase: LJ362_13235.
* 3,3'-Bipyridine-2,2',5,5',6,6'-hexol <=> Blue pigment. 3,3'-Bipyridine-2,2',5,5',6,6'-hexol + NADP+ <=> Blue pigment + NADPH + H+ (R10132, EC 1.1.1.328). Catalysed by nicotine blue oxidoreductase: LJ362_13235.
* Methanesulfonic acid <=> Sulfite. Methanesulfonic acid + Reduced FMN + Oxygen <=> FMN + Sulfite + H2O + Formaldehyde (R10206, EC 1.14.14.34, 1.14.14.5). Catalysed by FMN reductase: LJ362_13495.

[Other genes on the map]
* prpB (LJ362_04335): methylisocitrate lyase [K03417; EC 4.1.3.30]

[Modules complete in this genome]
* Ectoine biosynthesis, aspartate => ectoine (M00033)
* Methylcitrate cycle (M00982)
